One subsystem of Roseibacterium-elongatum (paromita98/RECONSTRUCTION-OF-GENOME-SCALE-METABOLIC-MODEL), a genome-scale metabolic model of Roseicyclus elongatus: 47 reactions and 1 gene.

reaction | equation | compartment | EC | gene rule | PMID
Butanoate:CoA ligase (AMP-forming) | ATP + CoA + Butyrate => PPi + H+ + AMP + Butyryl-CoA | cytosol | 6.2.1.3 | NZ_CP004372_1_176448_174988 | -
FACOAL140(ISO) | ATP + CoA + fa1 => PPi + AMP + fa1coa | cytosol | 6.2.1.3 | NZ_CP004372_1_176448_174988 | -
FACOAL150(anteiso) | ATP + CoA + fa4 => PPi + AMP + fa4coa | cytosol | 6.2.1.3 | NZ_CP004372_1_176448_174988 | -
FACOAL150(ISO) | ATP + CoA + fa3 => PPi + AMP + fa3coa | cytosol | 6.2.1.3 | NZ_CP004372_1_176448_174988 | -
FACOAL160(ISO) | ATP + CoA + fa6 => PPi + AMP + fa6coa | cytosol | 6.2.1.3 | NZ_CP004372_1_176448_174988 | -
FACOAL170(anteiso) | ATP + CoA + fa12 => PPi + AMP + fa12coa | cytosol | 6.2.1.3 | NZ_CP004372_1_176448_174988 | -
FACOAL170(ISO) | ATP + CoA + fa11 => PPi + AMP + fa11coa | cytosol | 6.2.1.3 | NZ_CP004372_1_176448_174988 | -
fatty-acid-CoA ligase (decanoate transport via vectoral Co-A coupling) | ATP [cytosol] + CoA [cytosol] + H+ [extracellular space] + Decanoate [extracellular space] => PPi [cytosol] + 2 H+ [cytosol] + AMP [cytosol] + Decanoyl-CoA [cytosol] | several | 6.2.1.3 | NZ_CP004372_1_176448_174988 | -
decanoyl-CoA hydrolase | H2O + Decanoyl-CoA => H+ + CoA + Decanoate | cytosol | 3.1.2.2 | - | -
fatty-acid--CoA ligase (decanoate), peroxisomal | ATP + CoA + Decanoate => PPi + H+ + AMP + Decanoyl-CoA | cytosol | 6.2.1.3 | NZ_CP004372_1_176448_174988 | -
fatty-acid-CoA ligase (dodecanoate transport via vectoral Co-A coupling) | ATP [cytosol] + CoA [cytosol] + H+ [extracellular space] + ddca [extracellular space] => PPi [cytosol] + 2 H+ [cytosol] + AMP [cytosol] + Lauroyl-CoA [cytosol] | several | 6.2.1.3 | NZ_CP004372_1_176448_174988 | -
lauroyl-CoA hydrolase | H2O + Lauroyl-CoA => H+ + CoA + ddca | cytosol | 3.1.2.2 | - | -
acyl-coenzyme A ligase | ATP + CoA + ddca => PPi + H+ + AMP + Lauroyl-CoA | cytosol | 6.2.1.3 | NZ_CP004372_1_176448_174988 | -
fatty-acid-CoA ligase (tetradecanoate transport via vectoral Co-A coupling) | ATP [cytosol] + CoA [cytosol] + H+ [extracellular space] + Myristic acid [extracellular space] => PPi [cytosol] + 2 H+ [cytosol] + AMP [cytosol] + Myristoyl-CoA [cytosol] | several | 6.2.1.3 | NZ_CP004372_1_176448_174988 | -
myristoyl-CoA hydrolase | H2O + Myristoyl-CoA => H+ + CoA + Myristic acid | cytosol | 3.1.2.2 | - | -
acyl-coenzyme A ligase | ATP + CoA + Myristic acid => PPi + H+ + AMP + Myristoyl-CoA | cytosol | 6.2.1.3 | NZ_CP004372_1_176448_174988 | -
fatty-acid-CoA ligase (tetradecenoate transport via vectoral Co-A coupling) | ATP [cytosol] + CoA [cytosol] + H+ [extracellular space] + tetradecenoate [extracellular space] => PPi [cytosol] + H+ [cytosol] + AMP [cytosol] + Tetradecenoyl-CoA [cytosol] | several | 6.2.1.3 | NZ_CP004372_1_176448_174988 | -
fatty-acid-CoA ligase (hexadecanoate transport via vectoral Co-A coupling) | ATP [cytosol] + CoA [cytosol] + H+ [extracellular space] + Palmitate [extracellular space] => PPi [cytosol] + 2 H+ [cytosol] + AMP [cytosol] + Palmitoyl-CoA [cytosol] | several | 6.2.1.3 | NZ_CP004372_1_176448_174988 | -
Palmitoyl-CoA hydrolase | H2O + Palmitoyl-CoA => H+ + CoA + Palmitate | cytosol | 3.1.2.2 | - | -
Palmitate:CoA ligase (AMP-forming) | ATP + CoA + Palmitate => PPi + H+ + AMP + Palmitoyl-CoA | cytosol | 6.2.1.3 | NZ_CP004372_1_176448_174988 | -
fatty-acid-CoA ligase (hexadecenoate transport via vectoral Co-A coupling) | ATP [cytosol] + CoA [cytosol] + H+ [extracellular space] + hexadecenoate [extracellular space] => PPi [cytosol] + H+ [cytosol] + AMP [cytosol] + Hexadecenoyl-CoA [cytosol] | several | 6.2.1.3 | NZ_CP004372_1_176448_174988 | -
fatty-acid-CoA ligase (octadecanoate transport via vectoral Co-A coupling) | ATP [cytosol] + CoA [cytosol] + H+ [extracellular space] + ocdca [extracellular space] => PPi [cytosol] + 2 H+ [cytosol] + AMP [cytosol] + strcoa [cytosol] | several | 6.2.1.3 | NZ_CP004372_1_176448_174988 | -
Stearoyl-CoA hydrolase | H2O + strcoa => H+ + CoA + ocdca | cytosol | 3.1.2.2 | - | -
acyl-coenzyme A ligase | ATP + CoA + ocdca => PPi + H+ + AMP + strcoa | cytosol | 6.2.1.3 | NZ_CP004372_1_176448_174988 | -
fatty-acid-CoA ligase (octadecenoate transport via vectoral Co-A coupling) | ATP [cytosol] + CoA [cytosol] + H+ [extracellular space] + octadecenoate [extracellular space] => PPi [cytosol] + H+ [cytosol] + AMP [cytosol] + Octadecenoyl-CoA [cytosol] | several | 6.2.1.3 | NZ_CP004372_1_176448_174988 | -
fatty-acid-CoA ligase (hexanoate transport via vectoral Co-A coupling) | ATP [cytosol] + CoA [cytosol] + H+ [extracellular space] + Hexanoate [extracellular space] => PPi [cytosol] + 2 H+ [cytosol] + AMP [cytosol] + Hexanoyl-CoA [cytosol] | several | 6.2.1.3 | NZ_CP004372_1_176448_174988 | -
fatty-acid-CoA ligase (octanoate transport via vectoral Co-A coupling) | ATP [cytosol] + CoA [cytosol] + H+ [extracellular space] + octanoate [extracellular space] => PPi [cytosol] + 2 H+ [cytosol] + AMP [cytosol] + Octanoyl-CoA [cytosol] | several | 6.2.1.3 | NZ_CP004372_1_176448_174988 | -
octanoyl-CoA ligase | ATP + CoA + octanoate => PPi + H+ + AMP + Octanoyl-CoA | cytosol | 6.2.1.3 | NZ_CP004372_1_176448_174988 | -
fatty-acid--CoA ligase (octadecynoate) | ATP + CoA + octadecynoate => PPi + AMP + Octadecynoyl-CoA | cytosol | 6.2.1.3 | NZ_CP004372_1_176448_174988 | -
fatty-acid--CoA ligase (Iso-C16:1) | ATP + CoA + Fatty acid (Iso-C16:1) <=> PPi + H+ + AMP + Iso-C16:1 CoA | cytosol | 6.2.1.3 | NZ_CP004372_1_176448_174988 | -
fatty-acid--CoA ligase (anteiso-C17:1) | ATP + CoA + Fatty acid (Anteiso-C17:1) <=> PPi + H+ + AMP + Anteiso-C17:1 CoA | cytosol | 6.2.1.3 | NZ_CP004372_1_176448_174988 | -
fatty-acid--CoA ligase (Iso-C17:1) | ATP + CoA + Fatty acid (Iso-C17:1) <=> PPi + H+ + AMP + Iso-C17:1 CoA | cytosol | 6.2.1.3 | NZ_CP004372_1_176448_174988 | -
fatty-acid--CoA ligase (Iso-C14:0) | ATP + CoA + fa1 => PPi + AMP + Iso-C14:0 CoA | cytosol | 6.2.1.3 | NZ_CP004372_1_176448_174988 | -
fatty-acid--CoA ligase (anteiso-C15:0) | ATP + CoA + fa4 => PPi + AMP + Anteiso-C15:0 CoA | cytosol | 6.2.1.3 | NZ_CP004372_1_176448_174988 | -
fatty-acid--CoA ligase (Iso-C15:0) | ATP + CoA + fa3 => PPi + AMP + Iso-C15:0 CoA | cytosol | 6.2.1.3 | NZ_CP004372_1_176448_174988 | -
fatty-acid--CoA ligase (Iso-C16:0) | ATP + CoA + fa6 => PPi + AMP + Iso-C16:0 CoA | cytosol | 6.2.1.3 | NZ_CP004372_1_176448_174988 | -
fatty-acid--CoA ligase (Iso-C17:0) | ATP + CoA + fa11 => PPi + AMP + Iso-C17:0 CoA | cytosol | 6.2.1.3 | NZ_CP004372_1_176448_174988 | -
Icosanoyl-CoA hydrolase | H2O + Icosanoyl-CoA => 2 H+ + CoA + Arachidic acid | cytosol | 3.1.2.2 | - | -
Oleoyl-CoA hydrolase | H2O + Oleoyl-CoA => H+ + CoA + Oleate | cytosol | 3.1.2.2 | - | -
acyl coa transferase (c18:1(c9)) | ATP + CoA + Oleate => PPi + H+ + AMP + cis-octadec-9-enoyl-coa | cytosol | 6.2.1.3 | NZ_CP004372_1_176448_174988 | -
Linoleoyl-CoA hydrolase | H2O + Linoleoyl-CoA => 2 H+ + CoA + Linoleate | cytosol | 3.1.2.2 | - | -
rxn11713 | H2O + alpha-Linolenoyl-CoA => 2 H+ + CoA + Linolenate | cytosol | 3.1.2.2 | - | -
rxn11714 | H2O + (5Z,8Z,11Z,14Z,17Z)-Icosapentaenoyl-CoA => 2 H+ + CoA + Eicosapentaenoic acid | cytosol | 3.1.2.2 | - | -
rxn11715 | H2O + (4Z,7Z,10Z,13Z,16Z,19Z)-Docosahexaenoyl-CoA => 2 H+ + CoA + Docosahexaenoic acid | cytosol | 3.1.2.2 | - | -
rxn11716 | H2O + gamma-Linolenoyl-CoA => 2 H+ + CoA + Gamolenic acid | cytosol | 3.1.2.2 | - | -
rxn11717 | H2O + 8,11,14-Icosatrienoyl-CoA => 2 H+ + CoA + 8,11,14-Icosatrienoate | cytosol | 3.1.2.2 | - | -
rxn11718 | H2O + Arachidonyl-CoA => 2 H+ + CoA + Arachidonate | cytosol | 3.1.2.2 | - | -

Subsystem: cutin biosynthesis